Drug metabolism in Homo sapiens (part 3 of 4)
Subsystem of blankName (saracardoso/Metabolic_Models), a genome-scale metabolic model of Homo sapiens. It holds 572 reactions and 55 genes.

281. 4HMDGLUCitr (MAR12906)
   4-OH-midazolam-glucuronide [endoplasmic reticulum] => 4-OH-midazolam-glucuronide [cytosol] Closed in the default model.

282. oxidation of midazolam to 4-OH-midazolam in hepatocytes (MAR12404), EC 1.14.13.-, 1.14.14.1
   H+ + NADPH + O2 + Midazolam => H2O + NADP+ + 4-OH-midazolam  (endoplasmic reticulum)
   Genes: CYP3A5 or CYP3A4
   Evidence: PMID 8689807, 3196361, 8185679, 18256203, 17635335 Closed in the default model.

283. 4OHMDZitr (MAR12907)
   4-OH-midazolam [endoplasmic reticulum] => 4-OH-midazolam [cytosol] Closed in the default model.

284. efflux of 4-OH-midazolam into hepatic vein (MAR12405)
   4-OH-midazolam [cytosol] => 4-OH-midazolam [extracellular]
   Evidence: PMID 18256203, 7199324 Closed in the default model.

285. oxidation of triol metabolite to 3-keto-5,6,-dihydroxy-pravastatin in hepatocytes (MAR12406), EC 1.14.13.-
   H+ + NADPH + O2 + triol metabolite of pravastatin => 2 H2O + NADP+ + 3-keto-5,6,-dihydroxy-pravastatin  (endoplasmic reticulum)
   Genes: CYP3A4
   Evidence: PMID 9929499, 1680649, 9804052, 11192474 Closed in the default model.

286. 56DHPVSitr (MAR12908)
   3-keto-5,6,-dihydroxy-pravastatin [endoplasmic reticulum] => 3-keto-5,6,-dihydroxy-pravastatin [cytosol] Closed in the default model.

287. efflux of 3-keto-5,6,-dihydroxy-pravastatin into bile (MAR12407)
   ATP [cytosol] + H2O [cytosol] + 3-keto-5,6,-dihydroxy-pravastatin [cytosol] => ADP [cytosol] + H+ [cytosol] + Pi [cytosol] + 3-keto-5,6,-dihydroxy-pravastatin [extracellular]
   Genes: ABCC2 or ABCB11 or ABCG2
   Evidence: PMID 16714062, 17177112 Closed in the default model.

288. exit of 3-keto-5,6,-dihydroxy-pravastatin into hepatic vein (MAR12408)
   3-keto-5,6,-dihydroxy-pravastatin [cytosol] => 3-keto-5,6,-dihydroxy-pravastatin [extracellular]
   Evidence: PMID 1680649, 11192473, 9804052, 16714062, 18563955 Closed in the default model.

289. glucuronidation of 5-hydroxy-fluvastatin (MAR12412)
   UDP-glucuronate + 5-hydroxy-fluvastatin => H+ + UDP + 5-hydroxy-fluvastatin-glucuronide  (endoplasmic reticulum)
   Evidence: PMID 8104114 Closed in the default model.

290. oxidation of fluvastatin to 5-hydroxy-fluvastatin in hepatocytes (MAR12414), EC 1.14.13.-, 1.14.14.1
   H+ + NADPH + O2 + fluvastatin => H2O + NADP+ + 5-hydroxy-fluvastatin  (endoplasmic reticulum)
   Genes: CYP2D6 or CYP2C9 or CYP2C8 or CYP3A4
   Evidence: PMID 10064574, 11368292, 8104114, 9804052 Closed in the default model.

291. glucuronidation of 6-hydroxy-fluvastatin (MAR12444)
   UDP-glucuronate + 5-hydroxy-fluvastatin => H+ + UDP + 6-hydroxy-fluvastatin-glucuronide  (endoplasmic reticulum)
   Evidence: PMID 8104114 Closed in the default model.

292. 5OHFVSitr (MAR12910)
   5-hydroxy-fluvastatin [endoplasmic reticulum] => 5-hydroxy-fluvastatin [cytosol] Closed in the default model.

293. efflux of 5-hydroxy-fluvastatin into bile for excretion into faeces (MAR12415)
   ATP [cytosol] + H2O [cytosol] + 5-hydroxy-fluvastatin [cytosol] => ADP [cytosol] + H+ [cytosol] + Pi [cytosol] + 5-hydroxy-fluvastatin [extracellular] Closed in the default model.

294. excretion of 6-alpha-OH-gliclazide into bile (MAR12416)
   ATP [cytosol] + H2O [cytosol] + 6-alpha-OH-gliclazide [cytosol] => ADP [cytosol] + H+ [cytosol] + Pi [cytosol] + 6-alpha-OH-gliclazide [extracellular]
   Evidence: PMID 1794262 Closed in the default model.

295. oxidation of gliclazide to 6-alpha-OH-gliclazide in hepatocytes (MAR12417)
   H+ + NADPH + O2 + Gliclazide => H2O + NADP+ + 6-alpha-OH-gliclazide  (endoplasmic reticulum)
   Evidence: PMID 18204476, 1794262, 17517049, 8825191, 3984386 Closed in the default model.

296. 6AHGLZitr (MAR12912)
   6-alpha-OH-gliclazide [endoplasmic reticulum] => 6-alpha-OH-gliclazide [cytosol] Closed in the default model.

297. excretion of 6-alpha-OH-gliclazide into hepatic vein (MAR12418)
   6-alpha-OH-gliclazide [cytosol] => 6-alpha-OH-gliclazide [extracellular]
   Evidence: PMID 8825191 Closed in the default model.

298. excretion of 6-beta-OH-gliclazide into bile (MAR12419)
   ATP [cytosol] + H2O [cytosol] + 6-beta-OH-gliclazide [cytosol] => ADP [cytosol] + H+ [cytosol] + Pi [cytosol] + 6-beta-OH-gliclazide [extracellular]
   Evidence: PMID 1794262 Closed in the default model.

299. excretion of 6-beta-OH-gliclazide-glucuronide into bile (MAR12420)
   ATP [cytosol] + H2O [cytosol] + 6-beta-OH-gliclazide-glucuronide [cytosol] => ADP [cytosol] + H+ [cytosol] + Pi [cytosol] + 6-beta-OH-gliclazide-glucuronide [extracellular]
   Evidence: PMID 1794262 Closed in the default model.

300. glucuronidation of 6-beta-OH-gliclazide-glucuronide in hepatocytes (MAR12421)
   UDP-glucuronate + 6-beta-OH-gliclazide => H+ + UDP + 6-beta-OH-gliclazide-glucuronide  (endoplasmic reticulum)
   Evidence: PMID 3984386 Closed in the default model.

301. 6BHGLZGLCitr (MAR12913)
   6-beta-OH-gliclazide-glucuronide [endoplasmic reticulum] => 6-beta-OH-gliclazide-glucuronide [cytosol] Closed in the default model.

302. excretion of 6-beta-OH-gliclazide-glucuronide into hepatic vein (MAR12422)
   6-beta-OH-gliclazide-glucuronide [cytosol] => 6-beta-OH-gliclazide-glucuronide [extracellular]
   Evidence: PMID 8825191 Closed in the default model.

303. oxidation of gliclazide to 6-beta-OH-gliclazide in hepatocytes (MAR12423), EC 1.14.13.-, 1.14.14.1
   H+ + NADPH + O2 + Gliclazide => H2O + NADP+ + 6-beta-OH-gliclazide  (endoplasmic reticulum)
   Genes: CYP2D6 or CYP2C9 or CYP2C8 or CYP2C19
   Evidence: PMID 18204476, 1794262, 17517049, 8825191, 3984386 Closed in the default model.

304. 6BHGLZitr (MAR13013)
   6-beta-OH-gliclazide [endoplasmic reticulum] => 6-beta-OH-gliclazide [cytosol] Closed in the default model.

305. excretion of 6-beta-OH-gliclazide into hepatic vein (MAR12424)
   6-beta-OH-gliclazide [cytosol] => 6-beta-OH-gliclazide [extracellular]
   Evidence: PMID 8825191 Closed in the default model.

306. oxidation of 6-exomethylene simvastatin to 6-beta-hydroxy carboxy simvastatin lactone form (MAR12427), EC 1.14.13.-, 1.14.14.1
   NADPH + 2 O2 + 6'-exomethylene-simvastatin-lactone form => H2O2 + NADP+ + 6'-beta-carboxy-simvastatin-lactone form  (endoplasmic reticulum)
   Genes: CYP2D6 or CYP3A5 or CYP2C8 or CYP3A4
   Evidence: PMID 9321523, 9804052, 1976071, 1971563, 15998357, 9217719, 16388406 Closed in the default model.

307. efflux of 6-epipravastatin into bile (MAR12428)
   ATP [cytosol] + H2O [cytosol] + 6-epipravastatin [cytosol] => ADP [cytosol] + H+ [cytosol] + Pi [cytosol] + 6-epipravastatin [extracellular]
   Genes: ABCC2 or ABCB11 or ABCG2
   Evidence: PMID 16714062, 17177112 Closed in the default model.

308. uptake of 6-epi-pravastatin by hepatocytes (MAR12431)
   HCO3- [cytosol] + 6-epipravastatin [extracellular] => HCO3- [extracellular] + 6-epipravastatin [cytosol]
   Genes: SLCO1B1 or SLCO2B1
   Evidence: PMID 17177112 Closed in the default model.

309. 6-epi-pravastatin exit into portal blood (MAR12429)
   6-epipravastatin [cytosol] => 6-epipravastatin [extracellular]
   Evidence: PMID 11192473 Closed in the default model.

310. isomerization of pravastatin to 6-epi-pravastatin in hepatocytes (MAR12430)
   pravastatin => 6-epipravastatin  (cytosol)
   Evidence: PMID 9929499, 1680649, 11192473, 9804052 Closed in the default model.

311. oxidation of 6-exomethylene simvastatin to 6-beta-hydroxy methyl simvastatin (MAR12436), EC 1.14.13.-, 1.14.14.1
   H+ + H2O + NADPH + O2 + 6'-exomethylene-simvastatin-lactone form => H2O2 + NADP+ + 6'-beta-hydroxy-methyl-simvastatin-lactone form  (endoplasmic reticulum)
   Genes: CYP2D6 or CYP3A5 or CYP2C8 or CYP3A4
   Evidence: PMID 9321523, 9804052, 1976071, 1971563, 15998357, 9217719, 16388406 Closed in the default model.

312. conversion of 6-beta-hydroxy simvastatin lactone to acid form (MAR12437), EC 3.1.1.2
   H2O + 6'-beta-hydroxy simvastatin lactone => H+ + 6'-beta-hydroxy simvastatin acid  (cytosol)
   Genes: PON3
   Evidence: PMID 1976071, 9321523 Closed in the default model.

313. efflux of 6-beta-hydroxy simvastatin acid into bile (MAR12438)
   ATP [cytosol] + H2O [cytosol] + 6'-beta-hydroxy simvastatin acid [cytosol] => ADP [cytosol] + H+ [cytosol] + Pi [cytosol] + 6'-beta-hydroxy simvastatin acid [extracellular] Closed in the default model.

314. oxidation of simvastatin to 6-beta-hydroxy simvastatin (MAR12439), EC 1.14.13.-, 1.14.14.1
   H+ + NADPH + O2 + simvastatin lactone form => H2O + NADP+ + 6'-beta-hydroxy simvastatin lactone  (endoplasmic reticulum)
   Genes: CYP2D6 or CYP3A5 or CYP2C8 or CYP3A4
   Evidence: PMID 9321523, 9804052, 1976071, 1971563, 15998357, 9217719, 16388406 Closed in the default model.

315. 6HSMVitr (MAR12918)
   6'-beta-hydroxy simvastatin lactone [endoplasmic reticulum] => 6'-beta-hydroxy simvastatin lactone [cytosol] Closed in the default model.

316. oxidation of simvastatin to 6-exomethylene lactone form (MAR12443), EC 1.14.13.-, 1.14.14.1
   H+ + NADPH + O2 + simvastatin lactone form => 2 H2O + NADP+ + 6'-exomethylene-simvastatin-lactone form  (endoplasmic reticulum)
   Genes: CYP2D6 or CYP3A5 or CYP2C8 or CYP3A4
   Evidence: PMID 9321523, 9804052, 1976071, 1971563, 15998357, 9217719, 16388406 Closed in the default model.

317. oxidation of fluvastatin to 6-hydroxy-fluvastatin in hepatocytes (MAR12446), EC 1.14.13.-
   H+ + NADPH + O2 + fluvastatin => H2O + NADP+ + 6-hydroxy-fluvastatin  (endoplasmic reticulum)
   Genes: CYP2C9
   Evidence: PMID 10064574, 11368292, 8104114, 9804052 Closed in the default model.

318. excretion of 7-alpha-OH-gliclazide into bile (MAR12448)
   ATP [cytosol] + H2O [cytosol] + 7-alpha-OH-gliclazide [cytosol] => ADP [cytosol] + H+ [cytosol] + Pi [cytosol] + 7-alpha-OH-gliclazide [extracellular]
   Evidence: PMID 1794262 Closed in the default model.

319. oxidation of gliclazide to 7-alpha-OH-gliclazide in hepatocytes (MAR12449)
   H+ + NADPH + O2 + Gliclazide => H2O + NADP+ + 7-alpha-OH-gliclazide  (endoplasmic reticulum)
   Evidence: PMID 18204476, 1794262, 17517049, 8825191, 3984386 Closed in the default model.

320. 7AHGLZitr (MAR12923)
   7-alpha-OH-gliclazide [endoplasmic reticulum] => 7-alpha-OH-gliclazide [cytosol] Closed in the default model.

321. excretion of 7-alpha-OH-gliclazide into hepatic vein (MAR12450)
   7-alpha-OH-gliclazide [cytosol] => 7-alpha-OH-gliclazide [extracellular]
   Evidence: PMID 8825191 Closed in the default model.

322. excretion of 7-beta-OH-gliclazide into bile (MAR12451)
   ATP [cytosol] + H2O [cytosol] + 7-beta-OH-gliclazide [cytosol] => ADP [cytosol] + H+ [cytosol] + Pi [cytosol] + 7-beta-OH-gliclazide [extracellular]
   Evidence: PMID 1794262 Closed in the default model.

323. excretion of 7-beta-OH-gliclazide-glucuronide into bile (MAR12452)
   ATP [cytosol] + H2O [cytosol] + 7-beta-OH-gliclazide-glucuronide [cytosol] => ADP [cytosol] + H+ [cytosol] + Pi [cytosol] + 7-beta-OH-gliclazide-glucuronide [extracellular]
   Evidence: PMID 1794262 Closed in the default model.

324. glucuronidation of 7-beta-OH-gliclazide-glucuronide in hepatocytes (MAR12453)
   UDP-glucuronate + 7-beta-OH-gliclazide => H+ + UDP + 7-beta-OH-gliclazide-glucuronide  (endoplasmic reticulum)
   Evidence: PMID 3984386 Closed in the default model.

325. 7BHGLZGLCitr (MAR12924)
   7-beta-OH-gliclazide-glucuronide [endoplasmic reticulum] => 7-beta-OH-gliclazide-glucuronide [cytosol] Closed in the default model.

326. excretion of 7-beta-OH-gliclazide-glucuronide into hepatic vein (MAR12454)
   7-beta-OH-gliclazide-glucuronide [cytosol] => 7-beta-OH-gliclazide-glucuronide [extracellular]
   Evidence: PMID 8825191 Closed in the default model.

327. oxidation of gliclazide to 7-beta-OH-gliclazide in hepatocytes (MAR12455), EC 1.14.13.-, 1.14.14.1
   H+ + NADPH + O2 + Gliclazide => H2O + NADP+ + 7-beta-OH-gliclazide  (endoplasmic reticulum)
   Genes: CYP2C9 or CYP2C8 or CYP2C19
   Evidence: PMID 18204476, 1794262, 17517049, 8825191, 3984386 Closed in the default model.

328. 7BHGLZitr (MAR13014)
   7-beta-OH-gliclazide [endoplasmic reticulum] => 7-beta-OH-gliclazide [cytosol] Closed in the default model.

329. excretion of 7-beta-OH-gliclazide into hepatic vein (MAR12456)
   7-beta-OH-gliclazide [cytosol] => 7-beta-OH-gliclazide [extracellular]
   Evidence: PMID 8825191 Closed in the default model.

330. efflux of acetaminophen by P-gp from the enterocytes into lumen (MAR12461), EC 3.6.3.44
   ATP [cytosol] + H2O [cytosol] + acetaminophen/paracetamol [cytosol] => ADP [cytosol] + H+ [cytosol] + Pi [cytosol] + acetaminophen/paracetamol [extracellular]
   Genes: ABCB1
   Evidence: PMID 16930294, 20955690

331. uptake of acetaminophen by enterocytes (MAR12469)
   acetaminophen/paracetamol [extracellular] <=> acetaminophen/paracetamol [cytosol]
   Evidence: PMID 8165189, 34689

332. ACMPitr (MAR12926)
   acetaminophen/paracetamol [cytosol] => acetaminophen/paracetamol [endoplasmic reticulum] Closed in the default model.

333. glucuronidation of acetaminophen in hepatocytes (MAR12462), EC 2.4.1.17
   UDP-glucuronate + acetaminophen/paracetamol => H+ + UDP + Acetaminophen glucuronide  (endoplasmic reticulum)
   Genes: UGT1A6 or UGT1A9 or UGT1A1
   Evidence: PMID 11714888, 11215692 Closed in the default model.

334. ACMPGLUitr (MAR12927)
   Acetaminophen glucuronide [endoplasmic reticulum] => Acetaminophen glucuronide [cytosol] Closed in the default model.

335. efflux of acetaminophen-glucuronide-conjugate from enterocytes into portal blood (MAR12466)
   ATP [cytosol] + H2O [cytosol] + Acetaminophen glucuronide [cytosol] => ADP [cytosol] + H+ [cytosol] + Pi [cytosol] + Acetaminophen glucuronide [extracellular]
   Genes: ABCC3 Closed in the default model.

336. uptake of acetaminophen-glucuronide-conjugate by the hepatocytes (MAR12467)
   ATP [cytosol] + H2O [cytosol] + Acetaminophen glucuronide [extracellular] => ADP [cytosol] + H+ [cytosol] + Pi [cytosol] + Acetaminophen glucuronide [cytosol]
   Genes: ABCC3 Closed in the default model.

337. NAPQIhr (MAR13001)
   H+ + NADPH + O2 + acetaminophen/paracetamol => 2 H2O + NADP+ + NAPQI  (endoplasmic reticulum) Closed in the default model.

338. TMACMPhr (MAR12996)
   5 H+ + 6 NADPH + O2 + SAM + NAPQI + PAPS => 5 H2O + 6 NADP+ + SAH + thiomethyl-conjugate-acetaminophen + PAP  (endoplasmic reticulum) Closed in the default model.

339. PAPitr (MAR13006)
   PAP [endoplasmic reticulum] => PAP [cytosol] Closed in the default model.

340. glucuronidation of thiomethyl-acetaminophen conjugate in hepatocytes (MAR12732)
   UDP-glucuronate + thiomethyl-conjugate-acetaminophen => H+ + UDP + glucuronide-thiomethyl-acetaminophen conjugate  (endoplasmic reticulum)
   Evidence: PMID 1026559 Closed in the default model.

341. formation of thiomethyl-sulphoxide-conjugate of acetaminophen in hepatocytes (MAR12856)
   H+ + NADPH + O2 + thiomethyl-conjugate-acetaminophen => H2O + NADP+ + thiomethyl-sulphoxide-conjugate-acetaminophen  (endoplasmic reticulum)
   Evidence: PMID 11215692 Closed in the default model.

342. glucuronidation of thiomethyl-sulphoxide-conjugate of acetaminophen in hepatocytes (MAR12873)
   UDP-glucuronate + thiomethyl-sulphoxide-conjugate-acetaminophen => H+ + UDP + thiomethyl-sulphoxide-acetaminophen-glucuronide  (endoplasmic reticulum)
   Evidence: PMID 1026559 Closed in the default model.

343. THSACMPitr (MAR12983)
   thiomethyl-sulphoxide-conjugate-acetaminophen [endoplasmic reticulum] => thiomethyl-sulphoxide-conjugate-acetaminophen [cytosol] Closed in the default model.

344. TMACMPitr (MAR12985)
   thiomethyl-conjugate-acetaminophen [endoplasmic reticulum] => thiomethyl-conjugate-acetaminophen [cytosol] Closed in the default model.

345. uptake of acetaminophen by the hepatocytes (MAR12470)
   ATP [cytosol] + H2O [cytosol] + acetaminophen/paracetamol [extracellular] => ADP [cytosol] + H+ [cytosol] + Pi [cytosol] + acetaminophen/paracetamol [cytosol]
   Genes: ABCC3 Closed in the default model.

346. uptake of acetaminophen-glutathione-conjugate into the enterocytes (MAR12463)
   acetaminophen-glutathione-conjugate [extracellular] => acetaminophen-glutathione-conjugate [cytosol]
   Evidence: PMID 533560 Closed in the default model.

347. efflux of acetaminophen-glutathione-conjugate from enterocytes into portal blood (MAR12464)
   ATP [cytosol] + H2O [cytosol] + acetaminophen-glutathione-conjugate [cytosol] => ADP [cytosol] + H+ [cytosol] + Pi [cytosol] + acetaminophen-glutathione-conjugate [extracellular]
   Genes: ABCC3 Closed in the default model.

348. uptake of acetaminophen-glutathione-conjugate by the hepatocytes (MAR12465)
   ATP [cytosol] + H2O [cytosol] + acetaminophen-glutathione-conjugate [extracellular] => ADP [cytosol] + H+ [cytosol] + Pi [cytosol] + acetaminophen-glutathione-conjugate [cytosol]
   Genes: ABCC3 Closed in the default model.

349. ACMPGLUTitr (MAR13000)
   acetaminophen-glutathione-conjugate [cytosol] => acetaminophen-glutathione-conjugate [endoplasmic reticulum] Closed in the default model.

350. ACMPGLUTTRsc (MAR12993)
   acetaminophen-glutathione-conjugate => glutamate + cysteine-conjugate-acetaminophen + glycine  (endoplasmic reticulum) Closed in the default model.

351. GLYitr (MAR13004)
   glycine [endoplasmic reticulum] => glycine [cytosol] Closed in the default model.

352. CYSACMPitr (MAR12998)
   cysteine-conjugate-acetaminophen [endoplasmic reticulum] => cysteine-conjugate-acetaminophen [cytosol] Closed in the default model.

353. acetylation of cysteine-conjugate-acetaminophen in hepatocytes (MAR12559)
   acetyl-CoA + cysteine-conjugate-acetaminophen => CoA + H+ + acetaminophen-mercapturate-conjugate/N-acetyl-cysteine-acetaminophen  (cytosol)
   Evidence: PMID 11215692 Closed in the default model.

354. efflux of acetaminophen-mercapturate-conjugate from enterocytes into portal blood (MAR12787)
   ATP [cytosol] + H2O [cytosol] + acetaminophen-mercapturate-conjugate/N-acetyl-cysteine-acetaminophen [cytosol] => ADP [cytosol] + H+ [cytosol] + Pi [cytosol] + acetaminophen-mercapturate-conjugate/N-acetyl-cysteine-acetaminophen [extracellular]
   Genes: ABCC3 Closed in the default model.

355. uptake of acetaminophen-mercapturate-conjugate by the hepatocytes (MAR12788)
   ATP [cytosol] + H2O [cytosol] + acetaminophen-mercapturate-conjugate/N-acetyl-cysteine-acetaminophen [extracellular] => ADP [cytosol] + H+ [cytosol] + Pi [cytosol] + acetaminophen-mercapturate-conjugate/N-acetyl-cysteine-acetaminophen [cytosol]
   Genes: ABCC3 Closed in the default model.

356. efflux of cysteine-conjugate-acetaminophen into hepatic vein (MAR12560)
   ATP [cytosol] + H2O [cytosol] + cysteine-conjugate-acetaminophen [cytosol] => ADP [cytosol] + H+ [cytosol] + Pi [cytosol] + cysteine-conjugate-acetaminophen [extracellular]
   Evidence: PMID 1026559, 11215692 Closed in the default model.

357. alternative pathway for formation of AM19 from AM1 in hepatocytes (MAR12474), EC 1.14.13.-, 1.14.14.1
   H+ + NADPH + O2 + AM1 (cyclosporine) => H2O + NADP+ + AM19 (cyclosporine)  (endoplasmic reticulum)
   Genes: CYP3A5 or CYP3A4
   Evidence: PMID 8595701 Closed in the default model.

358. AM19CSitr (MAR12928)
   AM19 (cyclosporine) [endoplasmic reticulum] => AM19 (cyclosporine) [cytosol] Closed in the default model.

359. efflux of AM19-cyclosporine into bile (MAR12476)
   ATP [cytosol] + H2O [cytosol] + AM19 (cyclosporine) [cytosol] => ADP [cytosol] + H+ [cytosol] + Pi [cytosol] + AM19 (cyclosporine) [extracellular]
   Evidence: PMID 8361996, 8595701, 3276417, 1788988 Closed in the default model.

360. efflux of AM19-cyclosporine into hepatic vein (MAR12524)
   AM19 (cyclosporine) [cytosol] => AM19 (cyclosporine) [extracellular]
   Evidence: PMID 8361996, 8595701, 3276417, 1788988 Closed in the default model.

361. oxidation of AM9 to AM19 (cyclosporine) in hepatocytes (MAR12475)
   H+ + NADPH + O2 + AM9 (cyclosporine) => H2O + NADP+ + AM19 (cyclosporine)  (endoplasmic reticulum)
   Evidence: PMID 8361996, 2568911, 10503812 Closed in the default model.

362. demethylation of AM1A to AM1A4N in hepatocytes (MAR12477)
   H+ + SAH + AM1A (cyclosporine) => SAM + AM1A4N (cyclosporine)  (cytosol)
   Evidence: PMID 8361996, 2568911, 10503812 Closed in the default model.

363. efflux of AM1A4N-cyclosporine into bile (MAR12478)
   ATP [cytosol] + H2O [cytosol] + AM1A4N (cyclosporine) [cytosol] => ADP [cytosol] + H+ [cytosol] + Pi [cytosol] + AM1A4N (cyclosporine) [extracellular]
   Evidence: PMID 1788988, 8361996, 8595701, 3276417 Closed in the default model.

364. oxidation of AM1c to AM1Ac in hepatocytes (alternative mechanism) (MAR12479)
   O2 + AM1c (cyclosporine) => H+ + H2O + AM1Ac (cyclosporine)  (endoplasmic reticulum)
   Evidence: PMID 8595701, 8361996 Closed in the default model.

365. formation of AM1A-cyclosporine in hepatocytes (MAR12481)
   NADPH + O2 + AM1AL (cyclosporine) => H2O + NADP+ + AM1A (cyclosporine)  (endoplasmic reticulum)
   Evidence: PMID 8361996, 2568911, 10503812 Closed in the default model.

366. AM1ACSitr (MAR12930)
   AM1A (cyclosporine) [endoplasmic reticulum] => AM1A (cyclosporine) [cytosol] Closed in the default model.

367. efflux of AM1A-cyclosporine into bile (MAR12482)
   ATP [cytosol] + H2O [cytosol] + AM1A (cyclosporine) [cytosol] => ADP [cytosol] + H+ [cytosol] + Pi [cytosol] + AM1A (cyclosporine) [extracellular]
   Evidence: PMID 8361996, 8595701, 3276417, 1788988 Closed in the default model.

368. efflux of AM1A (cyclosporine) into portal blood (MAR12483)
   AM1A (cyclosporine) [cytosol] => AM1A (cyclosporine) [extracellular]
   Evidence: PMID 8849485, 1389941, 8361996, 8595701 Closed in the default model.

369. formation of AM1AL-cyclosporine in hepatocytes (MAR12484)
   NADP+ + AM1 (cyclosporine) => H+ + NADPH + AM1AL (cyclosporine)  (cytosol)
   Evidence: PMID 8361996, 2568911, 10503812 Closed in the default model.

370. efflux of AM1AL-cyclosporine into bile (MAR12485)
   ATP [cytosol] + H2O [cytosol] + AM1AL (cyclosporine) [cytosol] => ADP [cytosol] + H+ [cytosol] + Pi [cytosol] + AM1AL (cyclosporine) [extracellular]
   Evidence: PMID 1788988, 8361996, 8595701, 3276417 Closed in the default model.

371. efflux of AM1AL (cyclosporine) into portal blood (MAR12486)
   AM1AL (cyclosporine) [cytosol] => AM1AL (cyclosporine) [extracellular]
   Evidence: PMID 8849485, 1389941, 8361996, 8595701 Closed in the default model.

372. AM1ALCSitr (MAR12931)
   AM1AL (cyclosporine) [cytosol] => AM1AL (cyclosporine) [endoplasmic reticulum] Closed in the default model.

373. demethylation of AM1c9 to AM1c4N9 in hepatocytes (alternative mechanism) (MAR12487)
   H+ + SAH + AM1c9 (cyclosporine) => SAM + AM1c4N9 (cyclosporine)  (cytosol)
   Evidence: PMID 8595701, 8361996 Closed in the default model.

374. efflux of AM1c4N9-cyclosporine into bile (MAR12488)
   ATP [cytosol] + H2O [cytosol] + AM1c4N9 (cyclosporine) [cytosol] => ADP [cytosol] + H+ [cytosol] + Pi [cytosol] + AM1c4N9 (cyclosporine) [extracellular]
   Evidence: PMID 1788988, 8361996, 8595701, 3276417 Closed in the default model.

375. oxidation of AM1c to AM1c9 in hepatocytes (alternative mechanism) (MAR12489)
   H+ + NADPH + O2 + AM1c (cyclosporine) => H2O + NADP+ + AM1c9 (cyclosporine)  (endoplasmic reticulum)
   Evidence: PMID 8595701, 8361996 Closed in the default model.

376. AM1C9CSitr (MAR12932)
   AM1c9 (cyclosporine) [endoplasmic reticulum] => AM1c9 (cyclosporine) [cytosol] Closed in the default model.

377. efflux of AM1c9-cyclosporine into bile (MAR12490)
   ATP [cytosol] + H2O [cytosol] + AM1c9 (cyclosporine) [cytosol] => ADP [cytosol] + H+ [cytosol] + Pi [cytosol] + AM1c9 (cyclosporine) [extracellular]
   Evidence: PMID 8361996, 8595701, 3276417, 1788988 Closed in the default model.

378. efflux of AM1c9-cyclosporine into hepatic vein (MAR12491)
   AM1c9 (cyclosporine) [cytosol] => AM1c9 (cyclosporine) [extracellular]
   Evidence: PMID 8361996, 8595701, 3276417, 1788988 Closed in the default model.

379. oxidation of cyclosporine to AM1c in hepatocytes (MAR12492)
   H+ + NADPH + O2 + cyclosporine => H2O + NADP+ + AM1c (cyclosporine)  (endoplasmic reticulum)
   Evidence: PMID 8361996, 2568911, 10503812 Closed in the default model.

380. glucuronidation of AM1c in hepatocytes (MAR12495)
   UDP-glucuronate + AM1c (cyclosporine) => H+ + UDP + AM1c-glucuronide (cyclosporine)  (endoplasmic reticulum)
   Evidence: PMID 8361996 Closed in the default model.

381. AM1CCSitr (MAR13015)
   AM1c (cyclosporine) [endoplasmic reticulum] => AM1c (cyclosporine) [cytosol] Closed in the default model.

382. efflux of AM1c-cyclosporine into bile (MAR12493)
   ATP [cytosol] + H2O [cytosol] + AM1c (cyclosporine) [cytosol] => ADP [cytosol] + H+ [cytosol] + Pi [cytosol] + AM1c (cyclosporine) [extracellular]
   Evidence: PMID 8361996, 8595701, 3276417, 1788988 Closed in the default model.

383. efflux of AM1c-cyclosporine into hepatic vein (MAR12494)
   AM1c (cyclosporine) [cytosol] => AM1c (cyclosporine) [extracellular]
   Evidence: PMID 8361996, 8595701, 3276417, 1788988 Closed in the default model.

384. oxidation of cyclosporine to AM1 in hepatocytes (MAR12497), EC 1.14.13.-, 1.14.14.1
   H+ + NADPH + O2 + cyclosporine => H2O + NADP+ + AM1 (cyclosporine)  (endoplasmic reticulum)
   Genes: CYP3A5 or CYP3A4
   Evidence: PMID 8361996, 2568911, 10503812 Closed in the default model.

385. AM1CSAitr (MAR13024)
   AM1 (cyclosporine) [endoplasmic reticulum] => AM1 (cyclosporine) [cytosol] Closed in the default model.

386. efflux of AM1 (cyclosporine) into portal blood (MAR12498)
   AM1 (cyclosporine) [cytosol] => AM1 (cyclosporine) [extracellular]
   Evidence: PMID 8849485, 1389941, 8361996, 8595701 Closed in the default model.

387. efflux of AM1-cyclosporine into bile (MAR12525)
   ATP [cytosol] + H2O [cytosol] + AM1 (cyclosporine) [cytosol] => ADP [cytosol] + H+ [cytosol] + Pi [cytosol] + AM1 (cyclosporine) [extracellular]
   Evidence: PMID 8361996, 8595701, 3276417, 1788988 Closed in the default model.

388. demethylation of AM9 to AM4N9 in hepatocytes (MAR12499)
   H+ + SAH + AM9 (cyclosporine) => SAM + AM4N9 (cyclosporine)  (cytosol)
   Evidence: PMID 8361996, 2568911, 10503812 Closed in the default model.

389. efflux of AM4N9-cyclosporine into hepatic vein (MAR12501)
   AM4N9 (cyclosporine) [cytosol] => AM4N9 (cyclosporine) [extracellular]
   Evidence: PMID 8361996, 8595701, 3276417, 1788988 Closed in the default model.

390. efflux of AM4N9-cyclosporine into bile (MAR12502)
   ATP [cytosol] + H2O [cytosol] + AM4N9 (cyclosporine) [cytosol] => ADP [cytosol] + H+ [cytosol] + Pi [cytosol] + AM4N9 (cyclosporine) [extracellular]
   Evidence: PMID 8361996, 8595701, 3276417, 1788988 Closed in the default model.

391. oxidation of AM4N to AM4N9 in hepatocytes (MAR12500)
   H+ + NADPH + O2 + AM4N (cyclosporine) => H2O + NADP+ + AM4N9 (cyclosporine)  (endoplasmic reticulum)
   Evidence: PMID 8361996, 2568911, 10503812 Closed in the default model.

392. AM4N9CSitr (MAR12934)
   AM4N9 (cyclosporine) [endoplasmic reticulum] => AM4N9 (cyclosporine) [cytosol] Closed in the default model.

393. demethylation of cyclosporine to AM4N in hepatocytes (MAR12503)
   H+ + SAH + cyclosporine => SAM + AM4N (cyclosporine)  (cytosol)
   Evidence: PMID 8361996, 2568911, 10503812 Closed in the default model.

394. efflux of AM4N-cyclosporine into bile (MAR12504)
   ATP [cytosol] + H2O [cytosol] + AM4N (cyclosporine) [cytosol] => ADP [cytosol] + H+ [cytosol] + Pi [cytosol] + AM4N (cyclosporine) [extracellular]
   Evidence: PMID 8361996, 8595701, 3276417, 1788988 Closed in the default model.

395. efflux of AM4N (cyclosporine) into portal blood (MAR12505)
   AM4N (cyclosporine) [cytosol] => AM4N (cyclosporine) [extracellular]
   Evidence: PMID 8849485, 1389941, 8361996, 8595701 Closed in the default model.

396. AM4NCSitr (MAR12935)
   AM4N (cyclosporine) [cytosol] => AM4N (cyclosporine) [endoplasmic reticulum] Closed in the default model.

397. oxidation of cyclosporine to AM9 in hepatocytes (MAR12506), EC 1.14.13.-, 1.14.14.1
   H+ + NADPH + O2 + cyclosporine => H2O + NADP+ + AM9 (cyclosporine)  (endoplasmic reticulum)
   Genes: CYP3A5 or CYP3A4
   Evidence: PMID 8361996, 2568911, 10503812 Closed in the default model.

398. AM9CSAitr (MAR13025)
   AM9 (cyclosporine) [endoplasmic reticulum] => AM9 (cyclosporine) [cytosol] Closed in the default model.

399. efflux of AM9-cyclosporine into bile (MAR12507)
   ATP [cytosol] + H2O [cytosol] + AM9 (cyclosporine) [cytosol] => ADP [cytosol] + H+ [cytosol] + Pi [cytosol] + AM9 (cyclosporine) [extracellular]
   Evidence: PMID 8361996, 8595701, 3276417, 1788988 Closed in the default model.

400. efflux of AM9 (cyclosporine) into portal blood (MAR12508)
   AM9 (cyclosporine) [cytosol] => AM9 (cyclosporine) [extracellular]
   Evidence: PMID 8849485, 1389941, 8361996, 8595701 Closed in the default model.

401. uptake of atorvastatin by enterocytes by MCT1 (MAR12509)
   H+ [extracellular] + atorvastatin-acid [extracellular] <=> H+ [cytosol] + atorvastatin-acid [cytosol]
   Genes: SLC16A1
   Evidence: PMID 10751037, 14695265, 9639576

402. efflux of atorvastatin acid by P-gp from the enterocytes into lumen (MAR12514), EC 3.6.3.44
   ATP [cytosol] + H2O [cytosol] + atorvastatin-acid [cytosol] => ADP [cytosol] + H+ [cytosol] + Pi [cytosol] + atorvastatin-acid [extracellular]
   Genes: ABCB1
   Evidence: PMID 10751037, 15616150

403. uptake of atorvastatin by enterocytes (MAR12510)
   HCO3- [cytosol] + atorvastatin-acid [extracellular] => HCO3- [extracellular] + atorvastatin-acid [cytosol]
   Genes: SLCO2B1 Closed in the default model.

404. lactonization of atorvastatin in hepatocytes (MAR12520)
   ATP + atorvastatin-acid => AMP + PPi + atorvastatin-lactone  (cytosol)
   Evidence: PMID 11038166, 14531725, 11950779 Closed in the default model.

405. conversion of lactone to acid form of atorvastatin in hepatocytes (MAR12511), EC 3.1.1.2
   H2O + atorvastatin-lactone => H+ + atorvastatin-acid  (cytosol)
   Genes: PON3
   Evidence: PMID 11038166, 14531725, 11950779 Closed in the default model.

406. ATVACIDitr (MAR13009)
   atorvastatin-acid [cytosol] => atorvastatin-acid [endoplasmic reticulum] Closed in the default model.

407. glucuronidation of atorvastatin to atorvastatin acyl glucuronide (G2) in hepatocytes (MAR12515), EC 2.4.1.17
   UDP-glucuronate + atorvastatin-acid => UDP + atorvastatin-acyl-glucuronide / G2  (endoplasmic reticulum)
   Genes: UGT2B7 or UGT1A1 or UGT1A8 or UGT1A3 or UGT1A4
   Evidence: PMID 17470524 Closed in the default model.

408. spontaneous conversion of glucuronide (G2) to lactone form of atorvastatin (MAR12519)
   atorvastatin-acyl-glucuronide / G2 => glucuronate + atorvastatin-lactone  (endoplasmic reticulum)
   Evidence: PMID 17470524 Closed in the default model.

409. glucuronidation of atorvastatin lactone to atorvastain lactone ether glucuronide (G3) in hepatocytes (MAR12517), EC 2.4.1.17
   UDP-glucuronate + atorvastatin-lactone => H+ + UDP + atorvastatin-lactone-ether-glucuronide / G3  (endoplasmic reticulum)
   Genes: UGT2B7 or UGT1A1 or UGT1A8 or UGT1A3 or UGT1A4
   Evidence: PMID 17470524 Closed in the default model.

410. spontaneous conversion of atorvastain lactone ether glucuronide (G3) to atorvastatin-lactone in hepatocytes (MAR12521)
   H2O + atorvastatin-lactone-ether-glucuronide / G3 => glucuronate + atorvastatin-lactone  (endoplasmic reticulum)
   Evidence: PMID 17470524 Closed in the default model.

411. glucuronidation of atorvastatin to atorvastatin ether glucuronide (G1) in hepatocytes (MAR12516), EC 2.4.1.17
   2 UDP-glucuronate + atorvastatin-acid => 2 H+ + 2 UDP + atorvastatin-ether-glucuronide -G1  (endoplasmic reticulum)
   Genes: UGT1A9 or UGT1A3 or UGT1A4
   Evidence: PMID 17470524 Closed in the default model.

412. spontaneous conversion of atorvastatin ether glucuronide (G1) to atorvastatin-acid (MAR12512)
   2 H2O + atorvastatin-ether-glucuronide -G1 => 2 glucuronate + atorvastatin-acid  (endoplasmic reticulum)
   Evidence: PMID 17470524 Closed in the default model.

413. passive diffusion of atorvastatin lactone into hepatocytes (MAR12522)
   atorvastatin-lactone [extracellular] <=> atorvastatin-lactone [cytosol]
   Evidence: PMID 21710988, 14531725

414. efflux of atorvastatin lactone by P-gp from the enterocytes into lumen (MAR12523), EC 3.6.3.44
   ATP [cytosol] + H2O [cytosol] + atorvastatin-lactone [cytosol] => ADP [cytosol] + H+ [cytosol] + Pi [cytosol] + atorvastatin-lactone [extracellular]
   Genes: ABCB1
   Evidence: PMID 15616150

415. uptake of atorvastatin-lactone into hepatocytes (MAR12518)
   HCO3- [cytosol] + atorvastatin-lactone [extracellular] => HCO3- [extracellular] + atorvastatin-lactone [cytosol]
   Genes: SLCO1B1 or SLCO2B1 Closed in the default model.

416. ATVLACitr (MAR13010)
   atorvastatin-lactone [cytosol] => atorvastatin-lactone [endoplasmic reticulum] Closed in the default model.

417. passive diffusion of atorvastatin into enterocytes (MAR12513)
   atorvastatin-acid [extracellular] => atorvastatin-acid [cytosol]
   Evidence: PMID 21710988, 14531725 Closed in the default model.

418. excretion of carboxy-gliclazide into bile (MAR12530)
   ATP [cytosol] + H2O [cytosol] + carboxy-gliclazide [cytosol] => ADP [cytosol] + H+ [cytosol] + Pi [cytosol] + carboxy-gliclazide [extracellular]
   Evidence: PMID 1794262 Closed in the default model.

419. oxidation of methyl-hydroxy-gliclazide to carboxy-gliclazide in hepatocytes (MAR12531)
   O2 + Methyl-hydroxy-gliclazide => H+ + H2O + carboxy-gliclazide  (endoplasmic reticulum)
   Evidence: PMID 18204476, 1794262, 17517049, 8825191, 3984386 Closed in the default model.

420. CRGLZitr (MAR12938)
   carboxy-gliclazide [endoplasmic reticulum] => carboxy-gliclazide [cytosol] Closed in the default model.

421. excretion of carboxy-gliclazide into hepatic vein (MAR12532)
   carboxy-gliclazide [cytosol] => carboxy-gliclazide [extracellular]
   Evidence: PMID 8825191 Closed in the default model.

422. hydroxylation of cerivastatin-M1 to M24 in hepatocytes (MAR12533), EC 1.14.14.1, 1.14.13.-
   H+ + NADPH + O2 + cerivastatin-M1 => H2O + NADP+ + cerivastatin-M24  (endoplasmic reticulum)
   Genes: CYP2C8 or CYP3A4
   Evidence: PMID 10976657, 12433802, 9172950, 10976657, 20739906, 9804052, 11129127 Closed in the default model.